Geraniol degradation in Mycobacterium bohemicum
Subsystem of 56425.4 (emmamglass/ProbioticsAndWomensHealth), a genome-scale metabolic model of Mycobacterium bohemicum. It holds 9 reactions and 46 genes.
The model file names no subsystems; reactions are grouped by the subsystem or pathway that their identifiers have in BiGG, VMH, KEGG or MetaCyc, so a group may be only a fragment of its pathway.
Gene identifiers with a prefix, such as stri:C7M71_000520, appear to be sequence matches in KEGG and can belong to other species.

reaction | equation | compartment | EC | gene rule | PMID
3-hydroxy-5-methylhex-4-enoyl-CoA hydro-lyase | (2E)-5-Methylhexa-2,4-dienoyl-CoA + H2O <=> 3-Hydroxy-5-methylhex-4-enoyl-CoA | cytosol | 4.2.1.-, 4.2.1.17 | stri:C7M71_000520 or mao:MAP4_1428 or mit:OCO_45890 or mpa:MAP_2639 or mfj:MFLOJ_26370 or mpa:MAP_0683 or mfj:MFLOJ_51890 or myo:OEM_11110 or mye:AB431_24730 or mkn:MKAN_09340 or fal:FRAAL4766 or mpa:MAP_1486c or mid:MIP_05294 or mshg:MSG_02533 or mmi:MMAR_2037 or mit:OCO_28130 or mpa:MAP_4134 or cvi:CV_2485 or mpa:MAP_4136 or mmal:CKJ54_14460 or mavi:RC58_16325 or mhad:B586_06350 or mmm:W7S_02540 or mfj:MFLOJ_41210 or msa:Mycsm_05093 or sdf:ACG33_12435 or mkn:MKAN_13990 or mit:OCO_07560 or mavi:RC58_00540 or mhad:B586_15855 or mhad:B586_03625 or mcht:MCHIJ_42380 | -
3-hydroxy-5-methylhex-4-enoyl-CoA:NAD+ oxidoreductase | NAD + 3-Hydroxy-5-methylhex-4-enoyl-CoA <=> 5-Methyl-3-oxo-4-hexenoyl-CoA + NADH + H+ | cytosol | 1.1.1.35 | mye:AB431_24730 | -
3-methylcrotonyl-CoA:acetyl-CoA C-acyltransferase | 5-Methyl-3-oxo-4-hexenoyl-CoA + CoA <=> Acetyl-CoA + Dimethylacryloyl-CoA | cytosol | 2.3.1.-, 2.3.1.16 | mav:MAV_3681 or mmm:W7S_03540 or mmal:CKJ54_05750 or mkn:MKAN_21520 or mmi:MMAR_1317 or mpa:MAP_2060c or mmal:CKJ54_03865 | -
7-methyl-3-oxo-6-octenoyl-CoA:acetyl-CoA C-acyltransferase | 7-Methyl-3-oxo-6-octenoyl-CoA + CoA <=> 5-Methylhex-4-enoyl-CoA + Acetyl-CoA | cytosol | 2.3.1.-, 2.3.1.16 | mav:MAV_3681 or mmm:W7S_03540 or mmal:CKJ54_05750 or mkn:MKAN_21520 or mmi:MMAR_1317 or mpa:MAP_2060c or mmal:CKJ54_03865 | -
rxn07876 | (R)-(+)-Citronellal + H2O + NAD <=> Citronellate + NADH + 2 H+ | cytosol | 1.2.1.- | euz:DVS28_a3160 or fre:Franean1_6842 or mpa:MAP_3325 | -
rxn07885 | (S)-(-)-Citronellal + H2O + NAD <=> NADH + 2 H+ + Citronellate | cytosol | 1.2.1.- | euz:DVS28_a3160 or fre:Franean1_6842 or mpa:MAP_3325 | -
citronellyl-CoA ligase | ATP + CoA + Citronellate => Citronellyl-CoA + PPi + AMP + H+ | cytosol | 6.2.1.- | pfe:PSF113_4267 or saln:SALB1_1781 | -
geranoyl-CoA:carbon-dioxide ligase (ADP-forming) | Geranoyl-CoA + ATP + H2CO3 => Isohexenyl-glutaconyl-CoA + ADP + Phosphate + H+ | cytosol | 6.4.1.5 | thas:C6Y53_03710 | -
3-Hydroxy-3-(4-Methylpent-3-En-1-Yl)Glutaryl-Coa Acetate-Lyase (7-Methyl-3-Oxooct-6-Enoyl-Coa-Forming) | 3-Hydroxy-3-(4-methylpent-3-en-1-yl)glutaryl-CoA <=> 7-Methyl-3-oxo-6-octenoyl-CoA + Acetate | cytosol | 4.1.3.26, 4.1.3.4 | mia:OCU_38740 | -

Genes: stri:C7M71_000520, mao:MAP4_1428, mit:OCO_45890, mpa:MAP_2639, mfj:MFLOJ_26370, mpa:MAP_0683, mfj:MFLOJ_51890, myo:OEM_11110, mye:AB431_24730, mkn:MKAN_09340, fal:FRAAL4766, mpa:MAP_1486c, mid:MIP_05294, mshg:MSG_02533, mmi:MMAR_2037, mit:OCO_28130, mpa:MAP_4134, cvi:CV_2485, mpa:MAP_4136, mmal:CKJ54_14460, mavi:RC58_16325, mhad:B586_06350, mmm:W7S_02540, mfj:MFLOJ_41210, msa:Mycsm_05093, sdf:ACG33_12435, mkn:MKAN_13990, mit:OCO_07560, mavi:RC58_00540, mhad:B586_15855, mhad:B586_03625, mcht:MCHIJ_42380, mav:MAV_3681, mmm:W7S_03540, mmal:CKJ54_05750, mkn:MKAN_21520, mmi:MMAR_1317, mpa:MAP_2060c, mmal:CKJ54_03865, euz:DVS28_a3160, fre:Franean1_6842, mpa:MAP_3325, pfe:PSF113_4267, saln:SALB1_1781, thas:C6Y53_03710, mia:OCU_38740